One subsystem of Model Exported from COBRA Toolbox (beggi9/ElAA4), a genome-scale metabolic model of an organism or community that the file does not name: 60 reactions and 31 genes.

reaction | equation | compartment | EC | gene rule | PMID
3-oxoacyl-[acyl-carrier-protein] reductase (n-C4:0) | H+ + NADPH + Acetoacetyl-ACP <=> NADP+ + (3R)-3-Hydroxyacyl-[acyl-carrier protein] | cytoplasm | 1.1.1.100 | COBRAProtein36 [BUE86_RS05675] | -
3-hydroxyacyl-[acyl-carrier-protein] dehydratase (n-C4:0) | (3R)-3-Hydroxyacyl-[acyl-carrier protein] => H2O + But-2-enoyl-[acyl-carrier protein] | cytoplasm | 4.2.1.58 | COBRAProtein31 [BUE86_RS06565] or COBRAProtein32 [BUE86_RS10370] | -
Enoyl-[acyl-carrier-protein] reductase (NADH) (n-C4:0) | H+ + NADH + But-2-enoyl-[acyl-carrier protein] => NAD+ + Butyryl-ACP (n-C4:0ACP) | cytoplasm | 2.3.1.- | COBRAProtein549 [BUE86_RS01995] | -
3-oxoacyl-[acyl-carrier-protein] synthase (n-C6:0) | H+ + Malonyl-[acyl-carrier protein] + Butyryl-ACP (n-C4:0ACP) => Acyl carrier protein + CO2 + 3-Oxohexanoyl-[acyl-carrier protein] | cytoplasm | 2.3.1.86 | COBRAProtein37 [BUE86_RS05665] or COBRAProtein38 [BUE86_RS21125] | -
3-oxoacyl-[acyl-carrier-protein] reductase (n-C6:0) | H+ + NADPH + 3-Oxohexanoyl-[acyl-carrier protein] <=> NADP+ + (R)-3-Hydroxyhexanoyl-[acyl-carrier protein] | cytoplasm | 2.3.1.86, 2.3.1.-, 2.3.1.85, 1.1.1.100 | COBRAProtein36 [BUE86_RS05675] | -
3-hydroxyacyl-[acyl-carrier-protein] dehydratase (n-C6:0) | (R)-3-Hydroxyhexanoyl-[acyl-carrier protein] => H2O + Trans-Hex-2-enoyl-[acyl-carrier protein] | cytoplasm | 2.3.1.85, 4.2.1.58, 2.3.1.86, 4.2.1.59, 2.3.1.- | COBRAProtein31 [BUE86_RS06565] or COBRAProtein32 [BUE86_RS10370] | -
Enoyl-[acyl-carrier-protein] reductase (NADH) (n-C6:0) | H+ + NADH + Trans-Hex-2-enoyl-[acyl-carrier protein] => NAD+ + Hexanoyl-ACP (n-C6:0ACP) | cytoplasm | 2.3.1.- | COBRAProtein549 [BUE86_RS01995] | -
3-oxoacyl-[acyl-carrier-protein] synthase (n-C8:0) | H+ + Malonyl-[acyl-carrier protein] + Hexanoyl-ACP (n-C6:0ACP) => Acyl carrier protein + CO2 + 3-Oxooctanoyl-[acyl-carrier protein] | cytoplasm | 2.3.1.86 | COBRAProtein38 [BUE86_RS21125] or COBRAProtein37 [BUE86_RS05665] | -
3-oxoacyl-[acyl-carrier-protein] reductase (n-C8:0) | H+ + NADPH + 3-Oxooctanoyl-[acyl-carrier protein] <=> NADP+ + (R)-3-Hydroxyoctanoyl-[acyl-carrier protein] | cytoplasm | 2.3.1.86, 2.3.1.-, 2.3.1.85, 1.1.1.100 | COBRAProtein36 [BUE86_RS05675] | -
3-hydroxyacyl-[acyl-carrier-protein] dehydratase (n-C8:0) | (R)-3-Hydroxyoctanoyl-[acyl-carrier protein] => H2O + Trans-Oct-2-enoyl-[acyl-carrier protein] | cytoplasm | 2.3.1.85, 4.2.1.58, 2.3.1.86, 4.2.1.61, 4.2.1.59, 2.3.1.- | COBRAProtein31 [BUE86_RS06565] or COBRAProtein32 [BUE86_RS10370] | -
Enoyl-[acyl-carrier-protein] reductase (NADH) (n-C8:0) | H+ + NADH + Trans-Oct-2-enoyl-[acyl-carrier protein] => NAD+ + Octanoyl-ACP (n-C8:0ACP) | cytoplasm | 2.3.1.- | COBRAProtein549 [BUE86_RS01995] | -
3-oxoacyl-[acyl-carrier-protein] synthase (n-C10:0) | H+ + Malonyl-[acyl-carrier protein] + Octanoyl-ACP (n-C8:0ACP) => Acyl carrier protein + CO2 + 3-Oxodecanoyl-[acyl-carrier protein] | cytoplasm | 2.3.1.86 | COBRAProtein38 [BUE86_RS21125] or COBRAProtein37 [BUE86_RS05665] | -
3-oxoacyl-[acyl-carrier-protein] reductase (n-C10:0) | H+ + NADPH + 3-Oxodecanoyl-[acyl-carrier protein] <=> NADP+ + (R)-3-Hydroxydecanoyl-[acyl-carrier protein] | cytoplasm | 2.3.1.86, 2.3.1.-, 2.3.1.85, 1.1.1.100 | COBRAProtein36 [BUE86_RS05675] | -
3-hydroxyacyl-[acyl-carrier-protein] dehydratase (n-C10:0) | (R)-3-Hydroxydecanoyl-[acyl-carrier protein] => H2O + Trans-Dec-2-enoyl-[acyl-carrier protein] | cytoplasm | 2.3.1.85, 4.2.1.58, 4.2.1.60, 2.3.1.86, 4.2.1.61, 4.2.1.59, 2.3.1.- | COBRAProtein31 [BUE86_RS06565] or COBRAProtein32 [BUE86_RS10370] | -
Enoyl-[acyl-carrier-protein] reductase (NADH) (n-C10:0) | H+ + NADH + Trans-Dec-2-enoyl-[acyl-carrier protein] => NAD+ + Decanoyl-ACP (n-C10:0ACP) | cytoplasm | 2.3.1.- | COBRAProtein549 [BUE86_RS01995] | -
3-oxoacyl-[acyl-carrier-protein] synthase (n-C12:0) | H+ + Malonyl-[acyl-carrier protein] + Decanoyl-ACP (n-C10:0ACP) => Acyl carrier protein + CO2 + 3-Oxododecanoyl-[acyl-carrier protein] | cytoplasm | 2.3.1.86 | COBRAProtein37 [BUE86_RS05665] or COBRAProtein38 [BUE86_RS21125] | -
3-oxoacyl-[acyl-carrier-protein] reductase (n-C12:0) | H+ + NADPH + 3-Oxododecanoyl-[acyl-carrier protein] <=> NADP+ + (R)-3-Hydroxydodecanoyl-[acyl-carrier protein] | cytoplasm | 2.3.1.86, 2.3.1.-, 2.3.1.85, 1.1.1.100 | COBRAProtein36 [BUE86_RS05675] | -
3-hydroxyacyl-[acyl-carrier-protein] dehydratase (n-C12:0) | (R)-3-Hydroxydodecanoyl-[acyl-carrier protein] => H2O + Trans-Dodec-2-enoyl-[acyl-carrier protein] | cytoplasm | 2.3.1.85, 4.2.1.58, 4.2.1.60, 2.3.1.86, 4.2.1.61, 4.2.1.59, 2.3.1.- | COBRAProtein32 [BUE86_RS10370] or COBRAProtein31 [BUE86_RS06565] | -
Enoyl-[acyl-carrier-protein] reductase (NADH) (n-C12:0) | H+ + NADH + Trans-Dodec-2-enoyl-[acyl-carrier protein] => NAD+ + Dodecanoyl-ACP (n-C12:0ACP) | cytoplasm | 2.3.1.- | COBRAProtein549 [BUE86_RS01995] | -
3-oxoacyl-[acyl-carrier-protein] synthase (n-C14:0) | H+ + Malonyl-[acyl-carrier protein] + Dodecanoyl-ACP (n-C12:0ACP) => Acyl carrier protein + CO2 + 3-Oxotetradecanoyl-[acyl-carrier protein] | cytoplasm | 2.3.1.86 | COBRAProtein38 [BUE86_RS21125] or COBRAProtein37 [BUE86_RS05665] | -
3-oxoacyl-[acyl-carrier-protein] reductase (n-C14:0) | H+ + NADPH + 3-Oxotetradecanoyl-[acyl-carrier protein] <=> NADP+ + (R)-3-Hydroxytetradecanoyl-[acyl-carrier protein] | cytoplasm | 2.3.1.86, 2.3.1.-, 2.3.1.85, 1.1.1.100 | COBRAProtein36 [BUE86_RS05675] | -
3-hydroxyacyl-[acyl-carrier-protein] dehydratase (n-C14:0) | (R)-3-Hydroxytetradecanoyl-[acyl-carrier protein] => H2O + Trans-Tetradec-2-enoyl-[acyl-carrier protein] | cytoplasm | 2.3.1.85, 2.3.1.86, 4.2.1.61, 4.2.1.59, 2.3.1.- | COBRAProtein31 [BUE86_RS06565] or COBRAProtein32 [BUE86_RS10370] | -
Enoyl-[acyl-carrier-protein] reductase (NADH) (n-C14:0) | H+ + NADH + Trans-Tetradec-2-enoyl-[acyl-carrier protein] => NAD+ + Myristoyl-ACP (n-C14:0ACP) | cytoplasm | 2.3.1.- | COBRAProtein549 [BUE86_RS01995] | -
3-oxoacyl-[acyl-carrier-protein] synthase (n-C16:0) | H+ + Malonyl-[acyl-carrier protein] + Myristoyl-ACP (n-C14:0ACP) => Acyl carrier protein + CO2 + 3-Oxohexadecanoyl-[acyl-carrier protein] | cytoplasm | 2.3.1.86 | COBRAProtein38 [BUE86_RS21125] or COBRAProtein37 [BUE86_RS05665] | -
3-oxoacyl-[acyl-carrier-protein] reductase (n-C16:0) | H+ + NADPH + 3-Oxohexadecanoyl-[acyl-carrier protein] <=> NADP+ + R-3-hydroxypalmitoyl-[acyl-carrier protein] | cytoplasm | 2.3.1.86, 2.3.1.-, 2.3.1.85, 1.1.1.100 | COBRAProtein36 [BUE86_RS05675] | -
3-hydroxyacyl-[acyl-carrier-protein] dehydratase (n-C16:0) | R-3-hydroxypalmitoyl-[acyl-carrier protein] => H2O + Trans-Hexadec-2-enoyl-[acyl-carrier protein] | cytoplasm | 2.3.1.85, 2.3.1.86, 4.2.1.61, 4.2.1.59, 2.3.1.- | COBRAProtein31 [BUE86_RS06565] or COBRAProtein32 [BUE86_RS10370] | -
Enoyl-[acyl-carrier-protein] reductase (NADH) (n-C16:0) | H+ + NADH + Trans-Hexadec-2-enoyl-[acyl-carrier protein] => NAD+ + Palmitoyl-ACP (n-C16:0ACP) | cytoplasm | 1.3.1.9 | COBRAProtein549 [BUE86_RS01995] | -
Enoyl-[acyl-carrier-protein] reductase (NADPH) (n-C16:0) | H+ + NADPH + Trans-Hexadec-2-enoyl-[acyl-carrier protein] => NADP+ + Palmitoyl-ACP (n-C16:0ACP) | cytoplasm | 1.3.1.10 | COBRAProtein549 [BUE86_RS01995] | -
Acyl-[acyl-carrier-protein] synthetase (n-C14:0) | ATP + Acyl carrier protein + Tetradecanoate (n-C14:0) => Diphosphate + AMP + Myristoyl-ACP (n-C14:0ACP) | cytoplasm | 6.2.1.20 | COBRAProtein69 [BUE86_RS05670] and COBRAProtein14 [BUE86_RS18975] | -
Acyl-[acyl-carrier-protein] synthetase  (n-C16:0) | ATP + Acyl carrier protein + Hexadecanoate (n-C16:0) => Diphosphate + AMP + Palmitoyl-ACP (n-C16:0ACP) | cytoplasm | 6.2.1.20 | COBRAProtein69 [BUE86_RS05670] and COBRAProtein14 [BUE86_RS18975] | -
Acyl-[acyl-carrier-protein] synthetase  (n-C12:0) | ATP + Acyl carrier protein + Dodecanoate (n-C12:0) => Diphosphate + AMP + Dodecanoyl-ACP (n-C12:0ACP) | cytoplasm | 6.2.1. | COBRAProtein69 [BUE86_RS05670] and COBRAProtein14 [BUE86_RS18975] | -
Enoyl-[acyl-carrier-protein] reductase (NADPH) (n-C14:0) | H+ + NADPH + Trans-Tetradec-2-enoyl-[acyl-carrier protein] => NADP+ + Myristoyl-ACP (n-C14:0ACP) | cytoplasm | 2.3.1.86 | COBRAProtein549 [BUE86_RS01995] | -
Enoyl-[acyl-carrier-protein] reductase (NADPH) (n-C12:0) | H+ + NADPH + Trans-Dodec-2-enoyl-[acyl-carrier protein] => NADP+ + Dodecanoyl-ACP (n-C12:0ACP) | cytoplasm | 2.3.1.86 | COBRAProtein549 [BUE86_RS01995] | -
Enoyl-[acyl-carrier-protein] reductase (NADPH) (n-C10:0) | H+ + NADPH + Trans-Dec-2-enoyl-[acyl-carrier protein] => NADP+ + Decanoyl-ACP (n-C10:0ACP) | cytoplasm | 2.3.1.86 | COBRAProtein549 [BUE86_RS01995] | -
Enoyl-[acyl-carrier-protein] reductase (NADPH) (n-C8:0) | H+ + NADPH + Trans-Oct-2-enoyl-[acyl-carrier protein] => NADP+ + Octanoyl-ACP (n-C8:0ACP) | cytoplasm | 2.3.1.86 | COBRAProtein549 [BUE86_RS01995] | -
Enoyl-[acyl-carrier-protein] reductase (NADPH) (n-C6:0) | H+ + NADPH + Trans-Hex-2-enoyl-[acyl-carrier protein] => NADP+ + Hexanoyl-ACP (n-C6:0ACP) | cytoplasm | 2.3.1.86 | COBRAProtein549 [BUE86_RS01995] | -
Enoyl-[acyl-carrier-protein] reductase (NADPH) (n-C4:0) | H+ + NADPH + But-2-enoyl-[acyl-carrier protein] => NADP+ + Butyryl-ACP (n-C4:0ACP) | cytoplasm | 2.3.1.86 | COBRAProtein549 [BUE86_RS01995] | -
D-alanine-D-alanine ligase (reversible) | ATP + 2 D-Alanine <=> H+ + ADP + Phosphate + D-Alanyl-D-alanine | cytoplasm | 6.3.2.4 | COBRAProtein206 [BUE86_RS09835] or COBRAProtein207 [BUE86_RS10775] | -
UDP-N-acetylmuramoyl-L-alanyl-D-glutamyl-meso-2,6-diaminopimeloyl-D-alanyl-D-alanine synthetase | ATP + UDP-N-acetylmuramoyl-L-alanyl-D-gamma-glutamyl-meso-2,6-diaminopimelate + D-Alanyl-D-alanine => H+ + ADP + Phosphate + UDP-N-acetylmuramoyl-L-alanyl-D-glutamyl-meso-2,6-diaminopimeloyl-D-alanyl-D-alanine | cytoplasm | 6.3.2.10 | COBRAProtein1288 [BUE86_RS10805] | -
Phospho-N-acetylmuramoyl-pentapeptide-transferase (meso-2,6-diaminopimelate) | Undecaprenyl phosphate + UDP-N-acetylmuramoyl-L-alanyl-D-glutamyl-meso-2,6-diaminopimeloyl-D-alanyl-D-alanine => UMP + Undecaprenyl-diphospho-N-acetylmuramoyl-L-alanyl-D-glutamyl-meso-2,6-diaminopimeloyl-D-alanyl-D-alanine | cytoplasm | 2.7.8.13 | COBRAProtein1048 [BUE86_RS10800] | -
UDP-N-acetylglucosamine-N-acetylmuramyl-(pentapeptide)pyrophosphoryl-undecaprenol N-acetylglucosamine transferase | UDP-N-acetyl-D-glucosamine + Undecaprenyl-diphospho-N-acetylmuramoyl-L-alanyl-D-glutamyl-meso-2,6-diaminopimeloyl-D-alanyl-D-alanine => H+ + UDP + Undecaprenyl-diphospho-N-acetylmuramoyl-(N-acetylglucosamine)-L-ala-D-glu-meso-2,6-diaminopimeloyl-D-ala-D-ala | cytoplasm | 2.4.1.227 | COBRAProtein1275 [BUE86_RS10785] | -
Fatty-acid-CoA thioesterase (dodecanoate) | H2O + Dodecanoyl-CoA (n-C12:0CoA) => H+ + CoA + Dodecanoate (n-C12:0) | cytoplasm | 3.1.2.2 | COBRAProtein567 [BUE86_RS09465] | -
Fatty-acid-CoA thioesterase (tetradecanoate) | H2O + Tetradecanoyl-CoA (n-C14:0CoA) => H+ + CoA + Tetradecanoate (n-C14:0) | cytoplasm | 3.1.2.2 | COBRAProtein567 [BUE86_RS09465] | -
Fatty-acid-CoA thioesterase (hexadecanoate) | H2O + Palmitoyl-CoA (n-C16:0CoA) => H+ + CoA + Hexadecanoate (n-C16:0) | cytoplasm | 3.1.2.22, 3.1.2.2 | COBRAProtein567 [BUE86_RS09465] | -
Glucosamine-1-phosphate N-acetyltransferase | Acetyl-CoA + D-Glucosamine 1-phosphate => H+ + CoA + N-Acetyl-D-glucosamine 1-phosphate | cytoplasm | 2.3.1.4, 2.3.1.157 | COBRAProtein629 [BUE86_RS14375] | -
UDP-N-acetylglucosamine diphosphorylase | H+ + UTP + N-Acetyl-D-glucosamine 1-phosphate => Diphosphate + UDP-N-acetyl-D-glucosamine | cytoplasm | 2.7.7.23 | COBRAProtein629 [BUE86_RS14375] | -
UDP-N-acetylglucosamine 1-carboxyvinyltransferase | UDP-N-acetyl-D-glucosamine + Phosphoenolpyruvate => Phosphate + UDP-N-acetyl-3-O-(1-carboxyvinyl)-D-glucosamine | cytoplasm | 2.5.1.7 | COBRAProtein1274 [BUE86_RS17190] | -
UDP-N-acetylenolpyruvoylglucosamine reductase | H+ + NADPH + UDP-N-acetyl-3-O-(1-carboxyvinyl)-D-glucosamine => NADP+ + UDP-N-acetylmuramate | cytoplasm | 1.3.1.98 | COBRAProtein1278 [BUE86_RS15495] | -
UDP-N-acetylmuramoyl-L-alanine synthetase | ATP + L-Alanine + UDP-N-acetylmuramate => H+ + ADP + Phosphate + UDP-N-acetylmuramoyl-L-alanine | cytoplasm | 6.3.2.8 | COBRAProtein1277 [BUE86_RS10780] | -
UDP-N-acetylmuramoyl-L-alanyl-D-glutamate synthetase | ATP + UDP-N-acetylmuramoyl-L-alanine + D-Glutamate => H+ + ADP + Phosphate + UDP-N-acetylmuramoyl-L-alanyl-D-glutamate | cytoplasm | 6.3.2.9 | COBRAProtein1276 [BUE86_RS10795] | -
UDP-N-acetylmuramoyl-L-alanyl-D-glutamyl-meso-2,6-diaminopimelate synthetase | ATP + Meso-2,6-Diaminoheptanedioate + UDP-N-acetylmuramoyl-L-alanyl-D-glutamate => H+ + ADP + Phosphate + UDP-N-acetylmuramoyl-L-alanyl-D-gamma-glutamyl-meso-2,6-diaminopimelate | cytoplasm | 6.3.2.13 | COBRAProtein1270 [BUE86_RS10810] | -
Glucose-1-phosphate thymidylyltransferase | H+ + D-Glucose 1-phosphate + DTTP => Diphosphate + DTDPglucose | cytoplasm | 2.7.7.24 | COBRAProtein632 [BUE86_RS22290] | -
DTDPglucose 4,6-dehydratase | DTDPglucose => H2O + DTDP-4-dehydro-6-deoxy-D-glucose | cytoplasm | 4.2.1.46 | COBRAProtein1228 [BUE86_RS22280] | -
DTDP-4-dehydrorhamnose 3,5-epimerase | DTDP-4-dehydro-6-deoxy-D-glucose => DTDP-4-dehydro-6-deoxy-L-mannose | cytoplasm | 5.1.3.13 | COBRAProtein1226 [BUE86_RS22295] | -
DTDP-4-dehydrorhamnose reductase | H+ + NADPH + DTDP-4-dehydro-6-deoxy-L-mannose => NADP+ + DTDP-L-rhamnose | cytoplasm | 1.1.1.133 | COBRAProtein1227 [BUE86_RS22285] | -
UTP-glucose-1-phosphate uridylyltransferase (irreversible) | H+ + D-Glucose 1-phosphate + UTP => Diphosphate + UDPglucose | cytoplasm | 2.7.7.9, 2.7.7.64 | COBRAProtein659 [BUE86_RS01485] | -
Glutamine-fructose-6-phosphate transaminase | L-Glutamine + D-Fructose 6-phosphate => L-Glutamate + D-Glucosamine 6-phosphate | cytoplasm | 2.6.1.16 | COBRAProtein675 [BUE86_RS14370] | -
Phosphoglucosamine mutase | D-Glucosamine 1-phosphate <=> D-Glucosamine 6-phosphate | cytoplasm | 5.4.2.10 | COBRAProtein1062 [BUE86_RS17265] | -
Glutamate racemase | D-Glutamate <=> L-Glutamate | cytoplasm | 5.1.1.3 | COBRAProtein705 [BUE86_RS15020] | -
Undecaprenyl-diphosphatase | H2O + Undecaprenyl diphosphate => H+ + Phosphate + Undecaprenyl phosphate | cytoplasm | - | COBRAProtein1279 [BUE86_RS07215] or COBRAProtein1047 [BUE86_RS01930] or COBRAProtein1280 [BUE86_RS17955] | -

Genes: COBRAProtein31, COBRAProtein32, COBRAProtein36, COBRAProtein38, COBRAProtein37, COBRAProtein69, COBRAProtein14, COBRAProtein206, COBRAProtein207, COBRAProtein549, COBRAProtein567, COBRAProtein629, COBRAProtein632, COBRAProtein659, COBRAProtein675, COBRAProtein705, COBRAProtein1048, COBRAProtein1062, COBRAProtein1226, COBRAProtein1227, COBRAProtein1228, COBRAProtein1270, COBRAProtein1274, COBRAProtein1275, COBRAProtein1276, COBRAProtein1277, COBRAProtein1278, COBRAProtein1279, COBRAProtein1047, COBRAProtein1280, COBRAProtein1288

Subsystem: Cell Envelope Biosynthesis